A KEGG organism pathway
Organism: Acinetobacter sp. DUT-2 (Prokaryotes > Bacteria > other Gammaproteobacteria > Acinetobacter)
The steps and any description are KEGG's general ones. This genome's genes are matched to them by orthology.
Only part of this genome's gene assignments is listed here.

Reactions
1D-myo-Inositol 3-phosphate => myo-Inositol. 1D-myo-Inositol 3-phosphate + H2O <=> myo-Inositol + Orthophosphate (R01187, EC 3.1.3.25). Catalysed by myo-inositol-1(or 4)-monophosphatase: A0J50_01865.
1-Phosphatidyl-D-myo-inositol => Inositol 1-phosphate. 1-Phosphatidyl-D-myo-inositol + H2O <=> Inositol 1-phosphate + 1,2-Diacyl-sn-glycerol (R03332, EC 3.1.4.3). Catalysed by phospholipase C: A0J50_06940, A0J50_17475.
Inositol 1-phosphate => myo-Inositol. Inositol 1-phosphate + H2O <=> myo-Inositol + Orthophosphate (R01185, EC 3.1.3.25). Catalysed by myo-inositol-1(or 4)-monophosphatase: A0J50_01865.
3-Oxopropanoate => Acetyl-CoA. 3-Oxopropanoate + CoA + NAD+ <=> Acetyl-CoA + CO2 + NADH + H+ (R00705, EC 1.2.1.18, 1.2.1.27). Catalysed by malonate-semialdehyde dehydrogenase (acetylating) / methylmalonate-semialdehyde dehydrogenase: A0J50_08245, A0J50_17170.
3-Oxopropanoate => Acetyl-CoA. 3-Oxopropanoate + CoA + NADP+ <=> Acetyl-CoA + CO2 + NADPH + H+ (R00706, EC 1.2.1.18). Catalysed by malonate-semialdehyde dehydrogenase (acetylating) / methylmalonate-semialdehyde dehydrogenase: A0J50_08245, A0J50_17170.
Glycerone phosphate => D-Glyceraldehyde 3-phosphate. D-Glyceraldehyde 3-phosphate <=> Glycerone phosphate (R01015, EC 5.3.1.1). Catalysed by triosephosphate isomerase (TIM): A0J50_15840.
myo-Inositol 4-phosphate => myo-Inositol. myo-Inositol 4-phosphate + H2O <=> myo-Inositol + Orthophosphate (R01186, EC 3.1.3.25). Catalysed by myo-inositol-1(or 4)-monophosphatase: A0J50_01865.

The pathway described above: Inositol phosphate metabolism - Acinetobacter sp. DUT-2
KEGG pathway acw00562
Class: Metabolism > Carbohydrate metabolism
